De Novo Triacylglycerol Biosynthesis TG(i-20:0/17:0/i-12:0) (SMP0111115, PW112158)

Organism: Bos taurus
Category: Metabolic
Propagated by homology from PW040933

Summary
A triglyceride (TG, triacylglycerol, TAG, or triacylglyceride) is an ester derived from glycerol and three fatty acids. Triglycerides are the main constituents of body fat in humans and other animals, as well as vegetable fat. They are also present in the blood to enable the bidirectional transference of adipose fat and blood glucose from the liver, and are a major component of human skin oils (Wikipedia). De novo biosynthesis of triglycerides is also known as the phosphatidic acid pathway, and it is mainly associated with the liver and adipose tissue. All membrane-localized enzymes are coloured dark green in the image. First, dihydroxyacetone phosphate (or glycerone phosphate) from glycolysis is used by the cytosolic enzyme glycerol-3-phosphate dehydrogenase [NAD(+)] to synthesize sn-glycerol 3-phosphate. Second, the mitochondrial outer membrane enzyme glycerol-3-phosphate acyltransferase esterifies an acyl-group to the sn-1 position of sn-glycerol 3-phosphate to form 1-acyl-sn-glycerol 3-phosphate (lysophosphatidic acid or LPA). The next three steps are localized to the endoplasmic reticulum membrane. The enzyme 1-acyl-sn-glycerol-3-phosphate acyltransferase converts LPA into phosphatidic acid (1,2-diacyl-sn-glycerol 3-phosphate) by esterifying an acyl-group to the sn-2 position of the glycerol backbone. Next, magnesium-dependent phosphatidate phosphatase catalyzes the conversion of phosphatidic acid into diacylglycerol. Last, the enzyme diacylglycerol O-acyltransferase synthesizes triacylglycerol from diacylglycerol and a fatty acyl-CoA.

Reactions and transport
1. NADH + Dihydroxyacetone phosphate + Hydrogen Ion => NAD + Glycerol 3-phosphate; enzyme: Glycerol-3-phosphate dehydrogenase [NAD(+)], cytoplasmic (GPD1)
2. Isoeicosanoyl-CoA + Glycerol 3-phosphate => Coenzyme A + LPA(i-20:0/0:0); enzyme: Dihydroxyacetone phosphate acyltransferase (GNPAT)
3. Transport: LPA(i-20:0/0:0) [Mitochondrial Outer Membrane] => LPA(i-20:0/0:0) [Endoplasmic Reticulum Membrane]
4. Heptadecanoyl-CoA + LPA(i-20:0/0:0) => Coenzyme A + PA(i-20:0/17:0); enzyme: 1-acyl-sn-glycerol-3-phosphate acyltransferase alpha (AGPAT1)
5. Water + PA(i-20:0/17:0) => DG(i-20:0/17:0/0:0) + Phosphate; enzyme: Lipin 1 (LPIN1)
6. Isododecanoyl-CoA + DG(i-20:0/17:0/0:0) => Coenzyme A + TG(i-20:0/17:0/i-12:0); enzyme: Diacylglycerol O-acyltransferase 1 (DGAT1)

Linked pathways
Glycolysis via Dihydroxyacetone phosphate

Proteins
Glycerol-3-phosphate dehydrogenase [NAD(+)], cytoplasmic (GPD1, Q5EA88); Dihydroxyacetone phosphate acyltransferase (GNPAT, A4IF87); Lipin 1 (LPIN1, E1BPE8); Diacylglycerol O-acyltransferase 1 (DGAT1, Q8MK44); 1-acyl-sn-glycerol-3-phosphate acyltransferase alpha (AGPAT1, Q95JH2)

Metabolites
Coenzyme A; DG(i-20:0/17:0/0:0); Dihydroxyacetone phosphate; Glycerol 3-phosphate; Heptadecanoyl-CoA; Hydrogen Ion; Isododecanoyl-CoA; Isoeicosanoyl-CoA; LPA(i-20:0/0:0); NAD; NADH; PA(i-20:0/17:0); Phosphate; TG(i-20:0/17:0/i-12:0); Water

References
PMID 8944226